galanaerobicNO3 (SBRG/MetPath): Glycerophospholipid Metabolism (part 1 of 2)
Organism: Escherichia coli str. K-12 substr. MG1655
246 reactions and 24 genes.

1. Acyl-(acyl carrier protein):phosphate acyltransferase (C12:0)
   Dodecanoyl-ACP (n-C12:0ACP) + H+ + Phosphate => Acyl carrier protein + Dodecanoly-phosphate (n-C12:0)  (cytosol)
   Genes: acpP and plsX

2. Acyl-phosphate:glycerol-3-phosphate acyltransferase (C12:0)
   Dodecanoly-phosphate (n-C12:0) + Glycerol 3-phosphate => 1-dodecanoyl-sn-glycerol 3-phosphate + H+ + Phosphate  (cytosol)
   Genes: plsY

3. 1-tetradecanoyl-sn-glycerol 3-phosphate O-acyltransferase (n-C12:0), EC 2.3.1.51
   1-dodecanoyl-sn-glycerol 3-phosphate + Dodecanoyl-ACP (n-C12:0ACP) => Acyl carrier protein + 1,2-didodecanoyl-sn-glycerol 3-phosphate  (cytosol)
   Genes: plsC

4. CDP-diacylglycerol synthetase (n-C12:0), EC 2.7.7.41
   CTP + H+ + 1,2-didodecanoyl-sn-glycerol 3-phosphate => CDP-1,2-didodecanoylglycerol + Diphosphate  (cytosol)
   Genes: cdsA

5. CDP-Diacylglycerol pyrophostatase (n-C12:0), EC 3.6.1.26
   CDP-1,2-didodecanoylglycerol + H2O => CMP + 2 H+ + 1,2-didodecanoyl-sn-glycerol 3-phosphate  (cytosol)
   Genes: cdh

6. Phosphatidate phosphatase (n-C12:0)
   H2O + 1,2-didodecanoyl-sn-glycerol 3-phosphate => 1,2-Diacyl-sn-glycerol (didodecanoyl, n-C12:0) + Phosphate  (cytosol)
   Genes: pgpB

7. Diacylglycerol kinase (n-C12:0)
   1,2-Diacyl-sn-glycerol (didodecanoyl, n-C12:0) + ATP => ADP + H+ + 1,2-didodecanoyl-sn-glycerol 3-phosphate  (cytosol)
   Genes: dgkA

8. Phosphatidylglycerol synthase (n-C12:0), EC 2.7.8.5
   CDP-1,2-didodecanoylglycerol + Glycerol 3-phosphate => CMP + H+ + Phosphatidylglycerophosphate (didodecanoyl, n-C12:0)  (cytosol)
   Genes: pgsA

9. Phosphatidylglycerol phosphate phosphatase (n-C14:0), EC 3.1.3.27
   H2O + Phosphatidylglycerophosphate (didodecanoyl, n-C12:0) => Phosphatidylglycerol (didodecanoyl, n-C12:0) + Phosphate  (cytosol)
   Genes: pgpB or pgpA

10. Lysophospholipase L2 (acyltransferase, 2-acyl-glycerophosphoethanolamine, n-C12:0)
   2-Acyl-sn-glycero-3-phosphoethanolamine (n-C12:0) + Phosphatidylglycerol (didodecanoyl, n-C12:0) => Acyl phosphatidylglycerol (n-C12:0) + Sn-Glycero-3-phosphoethanolamine  (cytosol)
   Genes: pldB

11. Glycerophosphodiester phosphodiesterase (Glycerophosphoethanolamine), EC 3.1.4.2, 3.1.4.46
   Sn-Glycero-3-phosphoethanolamine + H2O => Ethanolamine + Glycerol 3-phosphate + H+  (cytosol)
   Genes: ugpQ

12. Acyl-phosphate:glycerol-3-phosphate acyltransferase (C14:0)
   Glycerol 3-phosphate + Tetradecanoyl-phosphate (n-C14:0) => 1-tetradecanoyl-sn-glycerol 3-phosphate + H+ + Phosphate  (cytosol)
   Genes: plsY

13. 1-tetradecanoyl-sn-glycerol 3-phosphate O-acyltransferase (n-C14:0), EC 2.3.1.51
   1-tetradecanoyl-sn-glycerol 3-phosphate + Myristoyl-ACP (n-C14:0ACP) => Acyl carrier protein + 1,2-ditetradecanoyl-sn-glycerol 3-phosphate  (cytosol)
   Genes: plsC

14. CDP-diacylglycerol synthetase (n-C14:0), EC 2.7.7.41
   CTP + H+ + 1,2-ditetradecanoyl-sn-glycerol 3-phosphate => CDP-1,2-ditetradecanoylglycerol + Diphosphate  (cytosol)
   Genes: cdsA

15. CDP-Diacylglycerol pyrophostatase (n-C14:0), EC 3.6.1.26
   CDP-1,2-ditetradecanoylglycerol + H2O => CMP + 2 H+ + 1,2-ditetradecanoyl-sn-glycerol 3-phosphate  (cytosol)
   Genes: cdh

16. Phosphatidate phosphatase (n-C14:0)
   H2O + 1,2-ditetradecanoyl-sn-glycerol 3-phosphate => 1,2-Diacyl-sn-glycerol (ditetradecanoyl, n-C14:0) + Phosphate  (cytosol)
   Genes: pgpB

17. Diacylglycerol kinase (n-C14:0)
   1,2-Diacyl-sn-glycerol (ditetradecanoyl, n-C14:0) + ATP => ADP + H+ + 1,2-ditetradecanoyl-sn-glycerol 3-phosphate  (cytosol)
   Genes: dgkA

18. Phosphatidylglycerol synthase (n-C14:0)
   CDP-1,2-ditetradecanoylglycerol + Glycerol 3-phosphate => CMP + H+ + Phosphatidylglycerophosphate (ditetradecanoyl, n-C14:0)  (cytosol)
   Genes: pgsA

19. Phosphatidylglycerol phosphate phosphatase (n-C14:0)
   H2O + Phosphatidylglycerophosphate (ditetradecanoyl, n-C14:0) => Phosphatidylglycerol (ditetradecanoyl, n-C14:0) + Phosphate  (cytosol)
   Genes: pgpB or pgpA

20. Lysophospholipase L2 (acyltransferase, 2-acyl-glycerophosphoethanolamine, n-C14:0)
   2-Acyl-sn-glycero-3-phosphoethanolamine (n-C14:0) + Phosphatidylglycerol (ditetradecanoyl, n-C14:0) => Acyl phosphatidylglycerol (n-C14:0) + Sn-Glycero-3-phosphoethanolamine  (cytosol)
   Genes: pldB

21. Lysophospholipase L2 (acyltransferase, 2-acyl-glycerophosphoglycerol, n-C14:0)
   2-Acyl-sn-glycero-3-phosphoglycerol (n-C14:0) + Phosphatidylglycerol (ditetradecanoyl, n-C14:0) => Acyl phosphatidylglycerol (n-C14:0) + Glycerophosphoglycerol  (cytosol)
   Genes: pldB

22. Glycerophosphodiester phosphodiesterase (Glycerophosphoglycerol), EC 3.1.4.46
   Glycerophosphoglycerol + H2O => Glycerol + Glycerol 3-phosphate + H+  (cytosol)
   Genes: ugpQ

23. Acyl-phosphate:glycerol-3-phosphate acyltransferase (C14:1)
   Glycerol 3-phosphate + Tetradecanoyl-phosphate (n-C14:1) => 1-tetradec-7-enoyl-sn-glycerol 3-phosphate + H+ + Phosphate  (cytosol)
   Genes: plsY

24. 1-tetradec-7-enoyl-sn-glycerol 3-phosphate O-acyltransferase (n-C14:1), EC 2.3.1.51
   1-tetradec-7-enoyl-sn-glycerol 3-phosphate + Cis-tetradec-7-enoyl-[acyl-carrier protein] (n-C14:1) => Acyl carrier protein + 1,2-ditetradec-7-enoyl-sn-glycerol 3-phosphate  (cytosol)
   Genes: plsC

25. CDP-diacylglycerol synthetase (n-C14:1), EC 2.7.7.41
   CTP + H+ + 1,2-ditetradec-7-enoyl-sn-glycerol 3-phosphate => CDP-1,2-ditetradec-7-enoylglycerol + Diphosphate  (cytosol)
   Genes: cdsA

26. CDP-Diacylglycerol pyrophostatase (n-C14:1), EC 3.6.1.26
   CDP-1,2-ditetradec-7-enoylglycerol + H2O => CMP + 2 H+ + 1,2-ditetradec-7-enoyl-sn-glycerol 3-phosphate  (cytosol)
   Genes: cdh

27. Phosphatidate phosphatase (n-C14:1)
   H2O + 1,2-ditetradec-7-enoyl-sn-glycerol 3-phosphate => 1,2-Diacyl-sn-glycerol (ditetradec-7-enoyl, n-C14:1) + Phosphate  (cytosol)
   Genes: pgpB

28. Diacylglycerol kinase (n-C14:1)
   1,2-Diacyl-sn-glycerol (ditetradec-7-enoyl, n-C14:1) + ATP => ADP + H+ + 1,2-ditetradec-7-enoyl-sn-glycerol 3-phosphate  (cytosol)
   Genes: dgkA

29. Phosphatidylglycerol synthase (n-C14:1)
   CDP-1,2-ditetradec-7-enoylglycerol + Glycerol 3-phosphate => CMP + H+ + Phosphatidylglycerophosphate (ditetradec-7-enoyl, n-C14:1)  (cytosol)
   Genes: pgsA

30. Phosphatidylglycerol phosphate phosphatase (n-C14:1)
   H2O + Phosphatidylglycerophosphate (ditetradec-7-enoyl, n-C14:1) => Phosphatidylglycerol (ditetradec-7-enoyl, n-C14:1) + Phosphate  (cytosol)
   Genes: pgpB or pgpA

31. Lysophospholipase L2 (acyltransferase, 2-acyl-glycerophosphoethanolamine, n-C14:1)
   2-Acyl-sn-glycero-3-phosphoethanolamine (n-C14:1) + Phosphatidylglycerol (ditetradec-7-enoyl, n-C14:1) => Acyl phosphatidylglycerol (n-C14:1) + Sn-Glycero-3-phosphoethanolamine  (cytosol)
   Genes: pldB

32. Lysophospholipase L2 (acyltransferase, 2-acyl-glycerophosphoglycerol, n-C14:1)
   2-Acyl-sn-glycero-3-phosphoglycerol (n-C14:1) + Phosphatidylglycerol (ditetradec-7-enoyl, n-C14:1) => Acyl phosphatidylglycerol (n-C14:1) + Glycerophosphoglycerol  (cytosol)
   Genes: pldB

33. Phosphatidylserine syntase (n-C14:1)
   CDP-1,2-ditetradec-7-enoylglycerol + L-Serine => CMP + H+ + Phosphatidylserine (ditetradec-7-enoyl, n-C14:1)  (cytosol)
   Genes: pssA

34. Phosphatidylserine decarboxylase (n-C14:1)
   H+ + Phosphatidylserine (ditetradec-7-enoyl, n-C14:1) => CO2 + Phosphatidylethanolamine (ditetradec-7-enoyl, n-C14:1)  (cytosol)
   Genes: psd

35. Acyl-phosphate:glycerol-3-phosphate acyltransferase (C16:0)
   Glycerol 3-phosphate + Hexadecanoyl-phosphate (n-C16:0) => 1-hexadecanoyl-sn-glycerol 3-phosphate + H+ + Phosphate  (cytosol)
   Genes: plsY

36. 1-hexadecanoyl-sn-glycerol 3-phosphate O-acyltransferase (n-C16:0), EC 2.3.1.51
   1-hexadecanoyl-sn-glycerol 3-phosphate + Palmitoyl-ACP (n-C16:0ACP) => Acyl carrier protein + 1,2-dihexadecanoyl-sn-glycerol 3-phosphate  (cytosol)
   Genes: plsC

37. CDP-diacylglycerol synthetase (n-C16:0), EC 2.7.7.41
   CTP + H+ + 1,2-dihexadecanoyl-sn-glycerol 3-phosphate => CDP-1,2-dihexadecanoylglycerol + Diphosphate  (cytosol)
   Genes: cdsA

38. CDP-Diacylglycerol pyrophostatase (n-C16:0), EC 3.6.1.26
   CDP-1,2-dihexadecanoylglycerol + H2O => CMP + 2 H+ + 1,2-dihexadecanoyl-sn-glycerol 3-phosphate  (cytosol)
   Genes: cdh

39. Phosphatidate phosphatase (n-C16:0), EC 3.1.3.4
   H2O + 1,2-dihexadecanoyl-sn-glycerol 3-phosphate => 1,2-Diacyl-sn-glycerol (dihexadecanoyl, n-C16:0) + Phosphate  (cytosol)
   Genes: pgpB

40. Diacylglycerol kinase (n-C16:0), EC 2.7.1.107
   1,2-Diacyl-sn-glycerol (dihexadecanoyl, n-C16:0) + ATP => ADP + H+ + 1,2-dihexadecanoyl-sn-glycerol 3-phosphate  (cytosol)
   Genes: dgkA

41. Phosphatidylglycerol synthase (n-C16:0), EC 2.7.8.5
   CDP-1,2-dihexadecanoylglycerol + Glycerol 3-phosphate => CMP + H+ + Phosphatidylglycerophosphate (dihexadecanoyl, n-C16:0)  (cytosol)
   Genes: pgsA

42. Phosphatidylglycerol phosphate phosphatase (n-C16:0), EC 3.1.3.27
   H2O + Phosphatidylglycerophosphate (dihexadecanoyl, n-C16:0) => Phosphatidylglycerol (dihexadecanoyl, n-C16:0) + Phosphate  (cytosol)
   Genes: pgpA or pgpB

43. Lysophospholipase L2 (acyltransferase, 2-acyl-glycerophosphoethanolamine, n-C16:0)
   2-Acyl-sn-glycero-3-phosphoethanolamine (n-C16:0) + Phosphatidylglycerol (dihexadecanoyl, n-C16:0) => Acyl phosphatidylglycerol (n-C16:0) + Sn-Glycero-3-phosphoethanolamine  (cytosol)
   Genes: pldB

44. Lysophospholipase L2 (acyltransferase, 2-acyl-glycerophosphoglycerol, n-C16:0)
   2-Acyl-sn-glycero-3-phosphoglycerol (n-C16:0) + Phosphatidylglycerol (dihexadecanoyl, n-C16:0) => Acyl phosphatidylglycerol (n-C16:0) + Glycerophosphoglycerol  (cytosol)
   Genes: pldB

45. Phosphatidylserine syntase (n-C16:0), EC 2.7.8.8
   CDP-1,2-dihexadecanoylglycerol + L-Serine => CMP + H+ + Phosphatidylserine (dihexadecanoyl, n-C16:0)  (cytosol)
   Genes: pssA

46. Phosphatidylserine decarboxylase (n-C16:0), EC 4.1.1.65
   H+ + Phosphatidylserine (dihexadecanoyl, n-C16:0) => CO2 + Phosphatidylethanolamine (dihexadecanoyl, n-C16:0)  (cytosol)
   Genes: psd

47. Acyl-phosphate:glycerol-3-phosphate acyltransferase (C16:1)
   Glycerol 3-phosphate + Hexadecanoyl-phosphate (n-C16:1) => 1-hexadec-9-enoyl-sn-glycerol 3-phosphate + H+ + Phosphate  (cytosol)
   Genes: plsY

48. 1-hexadec-7-enoyl-sn-glycerol 3-phosphate O-acyltransferase (n-C16:1), EC 2.3.1.51
   1-hexadec-9-enoyl-sn-glycerol 3-phosphate + Cis-hexadec-9-enoyl-[acyl-carrier protein] (n-C16:1) => Acyl carrier protein + 1,2-dihexadec-9-enoyl-sn-glycerol 3-phosphate  (cytosol)
   Genes: plsC

49. CDP-diacylglycerol synthetase (n-C16:1), EC 2.7.7.41
   CTP + H+ + 1,2-dihexadec-9-enoyl-sn-glycerol 3-phosphate => CDP-1,2-dihexadec-9-enoylglycerol + Diphosphate  (cytosol)
   Genes: cdsA

50. CDP-Diacylglycerol pyrophostatase (n-C16:1), EC 3.6.1.26
   CDP-1,2-dihexadec-9-enoylglycerol + H2O => CMP + 2 H+ + 1,2-dihexadec-9-enoyl-sn-glycerol 3-phosphate  (cytosol)
   Genes: cdh

51. Phosphatidate phosphatase (n-C16:1)
   H2O + 1,2-dihexadec-9-enoyl-sn-glycerol 3-phosphate => 1,2-Diacyl-sn-glycerol (dihexadec-9-enoyl, n-C16:1) + Phosphate  (cytosol)
   Genes: pgpB

52. Diacylglycerol kinase (n-C16:1)
   1,2-Diacyl-sn-glycerol (dihexadec-9-enoyl, n-C16:1) + ATP => ADP + H+ + 1,2-dihexadec-9-enoyl-sn-glycerol 3-phosphate  (cytosol)
   Genes: dgkA

53. Phosphatidylglycerol synthase (n-C16:1), EC 2.7.8.5
   CDP-1,2-dihexadec-9-enoylglycerol + Glycerol 3-phosphate => CMP + H+ + Phosphatidylglycerophosphate (dihexadec-9-enoyl, n-C16:1)  (cytosol)
   Genes: pgsA

54. Phosphatidylglycerol phosphate phosphatase (n-C16:1), EC 3.1.3.27
   H2O + Phosphatidylglycerophosphate (dihexadec-9-enoyl, n-C16:1) => Phosphatidylglycerol (dihexadec-9-enoyl, n-C16:1) + Phosphate  (cytosol)
   Genes: pgpB or pgpA

55. Cyclopropane fatty acid synthase (Phosphatidylglycerol, n-C16:0), EC 2.1.1.79
   2 S-Adenosyl-L-methionine + Phosphatidylglycerol (dihexadec-9-enoyl, n-C16:1) => 2 S-Adenosyl-L-homocysteine + Cyclopropane phosphatidylglycerol (dihexadec-9,10-cyclo-anoyl, n-C16:0 cyclo) + 2 H+  (cytosol)
   Genes: cfa

56. Lysophospholipase L2 (acyltransferase, 2-acyl-glycerophosphoethanolamine, n-C16:1)
   2-Acyl-sn-glycero-3-phosphoethanolamine (n-C16:1) + Phosphatidylglycerol (dihexadec-9-enoyl, n-C16:1) => Acyl phosphatidylglycerol (n-C16:1) + Sn-Glycero-3-phosphoethanolamine  (cytosol)
   Genes: pldB

57. Lysophospholipase L2 (acyltransferase, 2-acyl-glycerophosphoglycerol, n-C16:1)
   2-Acyl-sn-glycero-3-phosphoglycerol (n-C16:1) + Phosphatidylglycerol (dihexadec-9-enoyl, n-C16:1) => Acyl phosphatidylglycerol (n-C16:1) + Glycerophosphoglycerol  (cytosol)
   Genes: pldB

58. Phosphatidylserine syntase (n-C16:1), EC 2.7.8.8
   CDP-1,2-dihexadec-9-enoylglycerol + L-Serine => CMP + H+ + Phosphatidylserine (dihexadec-9-enoyl, n-C16:1)  (cytosol)
   Genes: pssA

59. Phosphatidylserine decarboxylase (n-C16:1), EC 4.1.1.65
   H+ + Phosphatidylserine (dihexadec-9-enoyl, n-C16:1) => CO2 + Phosphatidylethanolamine (dihexadec-9enoyl, n-C16:1)  (cytosol)
   Genes: psd

60. Cyclopropane fatty acid synthase (Phosphatidylethanolamine, n-C16:0), EC 2.1.1.79
   2 S-Adenosyl-L-methionine + Phosphatidylethanolamine (dihexadec-9enoyl, n-C16:1) => 2 S-Adenosyl-L-homocysteine + Cyclopropane phosphatidylethanolamine (dihexadec-9,10-cyclo-anoyl, n-C16:0 cyclo) + 2 H+  (cytosol)
   Genes: cfa

61. Acyl-phosphate:glycerol-3-phosphate acyltransferase (C18:0)
   Glycerol 3-phosphate + Octadecanoyl-phosphate (n-C18:0) => 1-octadecanoyl-sn-glycerol 3-phosphate + H+ + Phosphate  (cytosol)
   Genes: plsY

62. 1-octadecanoyl-sn-glycerol 3-phosphate O-acyltransferase (n-C18:0), EC 2.3.1.51
   1-octadecanoyl-sn-glycerol 3-phosphate + Octadecanoyl-ACP (n-C18:0ACP) => Acyl carrier protein + 1,2-dioctadecanoyl-sn-glycerol 3-phosphate  (cytosol)
   Genes: plsC

63. CDP-diacylglycerol synthetase (n-C18:0), EC 2.7.7.41
   CTP + H+ + 1,2-dioctadecanoyl-sn-glycerol 3-phosphate => CDP-1,2-dioctadecanoylglycerol + Diphosphate  (cytosol)
   Genes: cdsA

64. CDP-Diacylglycerol pyrophostatase (n-C18:0), EC 3.6.1.26
   CDP-1,2-dioctadecanoylglycerol + H2O => CMP + 2 H+ + 1,2-dioctadecanoyl-sn-glycerol 3-phosphate  (cytosol)
   Genes: cdh

65. Phosphatidate phosphatase (n-C18:0)
   H2O + 1,2-dioctadecanoyl-sn-glycerol 3-phosphate => 1,2-Diacyl-sn-glycerol (dioctadecanoyl, n-C18:0) + Phosphate  (cytosol)
   Genes: pgpB

66. Diacylglycerol kinase (n-C18:0)
   1,2-Diacyl-sn-glycerol (dioctadecanoyl, n-C18:0) + ATP => ADP + H+ + 1,2-dioctadecanoyl-sn-glycerol 3-phosphate  (cytosol)
   Genes: dgkA

67. Phosphatidylglycerol synthase (n-C18:0), EC 2.7.8.5
   CDP-1,2-dioctadecanoylglycerol + Glycerol 3-phosphate => CMP + H+ + Phosphatidylglycerophosphate (dioctadecanoyl, n-C18:0)  (cytosol)
   Genes: pgsA

68. Phosphatidylglycerol phosphate phosphatase (n-C18:0), EC 3.1.3.27
   H2O + Phosphatidylglycerophosphate (dioctadecanoyl, n-C18:0) => Phosphatidylglycerol (dioctadecanoyl, n-C18:0) + Phosphate  (cytosol)
   Genes: pgpA or pgpB

69. Lysophospholipase L2 (acyltransferase, 2-acyl-glycerophosphoethanolamine, n-C18:0)
   2-Acyl-sn-glycero-3-phosphoethanolamine (n-C18:0) + Phosphatidylglycerol (dioctadecanoyl, n-C18:0) => Acyl phosphatidylglycerol (n-C18:0) + Sn-Glycero-3-phosphoethanolamine  (cytosol)
   Genes: pldB

70. Lysophospholipase L2 (acyltransferase, 2-acyl-glycerophosphoglycerol, n-C18:0)
   2-Acyl-sn-glycero-3-phosphoglycerol (n-C18:0) + Phosphatidylglycerol (dioctadecanoyl, n-C18:0) => Acyl phosphatidylglycerol (n-C18:0) + Glycerophosphoglycerol  (cytosol)
   Genes: pldB

71. Phosphatidylserine syntase (n-C18:0), EC 2.7.8.8
   CDP-1,2-dioctadecanoylglycerol + L-Serine => CMP + H+ + Phosphatidylserine (dioctadecanoyl, n-C18:0)  (cytosol)
   Genes: pssA

72. Phosphatidylserine decarboxylase (n-C18:0), EC 4.1.1.65
   H+ + Phosphatidylserine (dioctadecanoyl, n-C18:0) => CO2 + Phosphatidylethanolamine (dioctadecanoyl, n-C18:0)  (cytosol)
   Genes: psd

73. Acyl-phosphate:glycerol-3-phosphate acyltransferase (C18:1)
   Glycerol 3-phosphate + Octadecanoyl-phosphate (n-C18:1) => 1-octadec-11-enoyl-sn-glycerol 3-phosphate + H+ + Phosphate  (cytosol)
   Genes: plsY

74. 1-octadec-7-enoyl-sn-glycerol 3-phosphate O-acyltransferase (n-C18:1), EC 2.3.1.51
   1-octadec-11-enoyl-sn-glycerol 3-phosphate + Cis-octadec-11-enoyl-[acyl-carrier protein] (n-C18:1) => Acyl carrier protein + 1,2-dioctadec-11-enoyl-sn-glycerol 3-phosphate  (cytosol)
   Genes: plsC

75. CDP-diacylglycerol synthetase (n-C18:1), EC 2.7.7.41
   CTP + H+ + 1,2-dioctadec-11-enoyl-sn-glycerol 3-phosphate => CDP-1,2-dioctadec-11-enoylglycerol + Diphosphate  (cytosol)
   Genes: cdsA

76. CDP-Diacylglycerol pyrophostatase (n-C18:1), EC 3.6.1.26
   CDP-1,2-dioctadec-11-enoylglycerol + H2O => CMP + 2 H+ + 1,2-dioctadec-11-enoyl-sn-glycerol 3-phosphate  (cytosol)
   Genes: cdh

77. Phosphatidate phosphatase (n-C18:1)
   H2O + 1,2-dioctadec-11-enoyl-sn-glycerol 3-phosphate => 1,2-Diacyl-sn-glycerol (dioctadec-11-enoyl, n-C18:1) + Phosphate  (cytosol)
   Genes: pgpB

78. Diacylglycerol kinase (n-C18:1)
   1,2-Diacyl-sn-glycerol (dioctadec-11-enoyl, n-C18:1) + ATP => ADP + H+ + 1,2-dioctadec-11-enoyl-sn-glycerol 3-phosphate  (cytosol)
   Genes: dgkA

79. Phosphatidylglycerol synthase (n-C18:1), EC 2.7.8.5
   CDP-1,2-dioctadec-11-enoylglycerol + Glycerol 3-phosphate => CMP + H+ + Phosphatidylglycerophosphate (dioctadec-11-enoyl, n-C18:1)  (cytosol)
   Genes: pgsA

80. Phosphatidylglycerol phosphate phosphatase (n-C18:1), EC 3.1.3.27
   H2O + Phosphatidylglycerophosphate (dioctadec-11-enoyl, n-C18:1) => Phosphatidylglycerol (dioctadec-11-enoyl, n-C18:1) + Phosphate  (cytosol)
   Genes: pgpB or pgpA

81. Cyclopropane fatty acid synthase (Phosphatidylglycerol, n-C18:0), EC 2.1.1.79
   2 S-Adenosyl-L-methionine + Phosphatidylglycerol (dioctadec-11-enoyl, n-C18:1) => 2 S-Adenosyl-L-homocysteine + Cyclopropane phosphatidylglycerol (dioctadec-11,12-cyclo-anoyl, n-C18:0 cyclo) + 2 H+  (cytosol)
   Genes: cfa

82. Lysophospholipase L2 (acyltransferase, 2-acyl-glycerophosphoethanolamine, n-C18:1)
   2-Acyl-sn-glycero-3-phosphoethanolamine (n-C18:1) + Phosphatidylglycerol (dioctadec-11-enoyl, n-C18:1) => Acyl phosphatidylglycerol (n-C18:1) + Sn-Glycero-3-phosphoethanolamine  (cytosol)
   Genes: pldB

83. Lysophospholipase L2 (acyltransferase, 2-acyl-glycerophosphoglycerol, n-C18:1)
   2-Acyl-sn-glycero-3-phosphoglycerol (n-C18:1) + Phosphatidylglycerol (dioctadec-11-enoyl, n-C18:1) => Acyl phosphatidylglycerol (n-C18:1) + Glycerophosphoglycerol  (cytosol)
   Genes: pldB

84. Phosphatidylserine syntase (n-C18:1), EC 2.7.8.8
   CDP-1,2-dioctadec-11-enoylglycerol + L-Serine => CMP + H+ + Phosphatidylserine (dioctadec-11-enoyl, n-C18:1)  (cytosol)
   Genes: pssA

85. Phosphatidylserine decarboxylase (n-C18:1), EC 4.1.1.65
   H+ + Phosphatidylserine (dioctadec-11-enoyl, n-C18:1) => CO2 + Phosphatidylethanolamine (dioctadec-11-enoyl, n-C18:1)  (cytosol)
   Genes: psd

86. Cyclopropane fatty acid synthase (Phosphatidylethanolamine, n-C18:0), EC 2.1.1.79
   2 S-Adenosyl-L-methionine + Phosphatidylethanolamine (dioctadec-11-enoyl, n-C18:1) => 2 S-Adenosyl-L-homocysteine + Cyclopropane phosphatidylethanolamine (dioctadec-11,12-cyclo-anoyl, n-C18:0 cyclo) + 2 H+  (cytosol)
   Genes: cfa

87. Glycerol-3-phosphate acyltransferase (C12:0), EC 2.3.1.15
   Dodecanoyl-ACP (n-C12:0ACP) + Glycerol 3-phosphate => 1-dodecanoyl-sn-glycerol 3-phosphate + Acyl carrier protein  (cytosol)
   Genes: acpP and plsB

88. Glycerol-3-phosphate acyltransferase (C14:0), EC 2.3.1.15
   Glycerol 3-phosphate + Myristoyl-ACP (n-C14:0ACP) => 1-tetradecanoyl-sn-glycerol 3-phosphate + Acyl carrier protein  (cytosol)
   Genes: acpP and plsB

89. Glycerol-3-phosphate acyltransferase (C14:1), EC 2.3.1.15
   Glycerol 3-phosphate + Cis-tetradec-7-enoyl-[acyl-carrier protein] (n-C14:1) => 1-tetradec-7-enoyl-sn-glycerol 3-phosphate + Acyl carrier protein  (cytosol)
   Genes: acpP and plsB

90. Glycerol-3-phosphate acyltransferase (C16:0), EC 2.3.1.15
   Glycerol 3-phosphate + Palmitoyl-ACP (n-C16:0ACP) => 1-hexadecanoyl-sn-glycerol 3-phosphate + Acyl carrier protein  (cytosol)
   Genes: acpP and plsB

91. Glycerol-3-phosphate acyltransferase (C16:1), EC 2.3.1.15
   Glycerol 3-phosphate + Cis-hexadec-9-enoyl-[acyl-carrier protein] (n-C16:1) => 1-hexadec-9-enoyl-sn-glycerol 3-phosphate + Acyl carrier protein  (cytosol)
   Genes: acpP and plsB

92. Glycerol-3-phosphate acyltransferase (C18:0), EC 2.3.1.15
   Glycerol 3-phosphate + Octadecanoyl-ACP (n-C18:0ACP) => 1-octadecanoyl-sn-glycerol 3-phosphate + Acyl carrier protein  (cytosol)
   Genes: acpP and plsB

93. Glycerol-3-phosphate acyltransferase (C18:1), EC 2.3.1.15
   Glycerol 3-phosphate + Cis-octadec-11-enoyl-[acyl-carrier protein] (n-C18:1) => 1-octadec-11-enoyl-sn-glycerol 3-phosphate + Acyl carrier protein  (cytosol)
   Genes: acpP and plsB

94. Phosphatidylserine syntase (n-C14:0)
   CDP-1,2-ditetradecanoylglycerol + L-Serine => CMP + H+ + Phosphatidylserine (ditetradecanoyl, n-C14:0)  (cytosol)
   Genes: pssA

95. Phosphatidylserine decarboxylase (n-C14:0)
   H+ + Phosphatidylserine (ditetradecanoyl, n-C14:0) => CO2 + Phosphatidylethanolamine (ditetradecanoyl, n-C14:0)  (cytosol)
   Genes: psd

96. Lysophospholipase L2 (acyltransferase, 2-acyl-glycerophosphoglycerol, n-C12:0)
   2-Acyl-sn-glycero-3-phosphoglycerol (n-C12:0) + Phosphatidylglycerol (didodecanoyl, n-C12:0) => Acyl phosphatidylglycerol (n-C12:0) + Glycerophosphoglycerol  (cytosol)
   Genes: pldB

97. Phosphatidylserine syntase (n-C12:0), EC 2.7.8.8
   CDP-1,2-didodecanoylglycerol + L-Serine => CMP + H+ + Phosphatidylserine (didodecanoyl, n-C12:0)  (cytosol)
   Genes: pssA

98. Phosphatidylserine decarboxylase (n-C12:0), EC 4.1.1.65
   H+ + Phosphatidylserine (didodecanoyl, n-C12:0) => CO2 + Phosphatidylethanolamine (didodecanoyl, n-C12:0)  (cytosol)
   Genes: psd

99. Acylphosphatase (C12:0)
   Dodecanoly-phosphate (n-C12:0) + H2O => Dodecanoate (n-C12:0) + 2 H+ + Phosphate  (cytosol)
   Genes: yccX

100. 2-acyl-glycerophospho-ethanolamine acyltransferase (n-C12:0)
   2-Acyl-sn-glycero-3-phosphoethanolamine (n-C12:0) + ATP + Dodecanoate (n-C12:0) => AMP + Phosphatidylethanolamine (didodecanoyl, n-C12:0) + Diphosphate  (cytosol)
   Genes: aas

101. 2-acyl-glycerophospho-glycerol acyltransferase (n-C12:0)
   2-Acyl-sn-glycero-3-phosphoglycerol (n-C12:0) + ATP + Dodecanoate (n-C12:0) => AMP + Phosphatidylglycerol (didodecanoyl, n-C12:0) + Diphosphate  (cytosol)
   Genes: aas

102. Acyl-(acyl carrier protein):phosphate acyltransferase (C14:0)
   H+ + Myristoyl-ACP (n-C14:0ACP) + Phosphate => Acyl carrier protein + Tetradecanoyl-phosphate (n-C14:0)  (cytosol)
   Genes: acpP and plsX

103. Acylphosphatase (C14:0)
   H2O + Tetradecanoyl-phosphate (n-C14:0) => 2 H+ + Phosphate + Tetradecanoate (n-C14:0)  (cytosol)
   Genes: yccX

104. 2-acyl-glycerophospho-ethanolamine acyltransferase (n-C14:0)
   2-Acyl-sn-glycero-3-phosphoethanolamine (n-C14:0) + ATP + Tetradecanoate (n-C14:0) => AMP + Phosphatidylethanolamine (ditetradecanoyl, n-C14:0) + Diphosphate  (cytosol)
   Genes: aas

105. 2-acyl-glycerophospho-glycerol acyltransferase (n-C14:0)
   2-Acyl-sn-glycero-3-phosphoglycerol (n-C14:0) + ATP + Tetradecanoate (n-C14:0) => AMP + Phosphatidylglycerol (ditetradecanoyl, n-C14:0) + Diphosphate  (cytosol)
   Genes: aas

106. Acyl-(acyl carrier protein):phosphate acyltransferase (C14:1)
   H+ + Phosphate + Cis-tetradec-7-enoyl-[acyl-carrier protein] (n-C14:1) => Acyl carrier protein + Tetradecanoyl-phosphate (n-C14:1)  (cytosol)
   Genes: acpP and plsX

107. Acylphosphatase (C14:1)
   H2O + Tetradecanoyl-phosphate (n-C14:1) => 2 H+ + Phosphate + Tetradecenoate (n-C14:1)  (cytosol)
   Genes: yccX

108. 2-acyl-glycerophospho-ethanolamine acyltransferase (n-C14:1)
   2-Acyl-sn-glycero-3-phosphoethanolamine (n-C14:1) + ATP + Tetradecenoate (n-C14:1) => AMP + Phosphatidylethanolamine (ditetradec-7-enoyl, n-C14:1) + Diphosphate  (cytosol)
   Genes: aas

109. 2-acyl-glycerophospho-glycerol acyltransferase (n-C14:1)
   2-Acyl-sn-glycero-3-phosphoglycerol (n-C14:1) + ATP + Tetradecenoate (n-C14:1) => AMP + Phosphatidylglycerol (ditetradec-7-enoyl, n-C14:1) + Diphosphate  (cytosol)
   Genes: aas

110. Acyl-(acyl carrier protein):phosphate acyltransferase (C16:0)
   H+ + Palmitoyl-ACP (n-C16:0ACP) + Phosphate => Acyl carrier protein + Hexadecanoyl-phosphate (n-C16:0)  (cytosol)
   Genes: acpP and plsX

111. Acylphosphatase (C16:0)
   H2O + Hexadecanoyl-phosphate (n-C16:0) => 2 H+ + Hexadecanoate (n-C16:0) + Phosphate  (cytosol)
   Genes: yccX

112. 2-acyl-glycerophospho-ethanolamine acyltransferase (n-C16:0), EC 2.3.1.40
   2-Acyl-sn-glycero-3-phosphoethanolamine (n-C16:0) + ATP + Hexadecanoate (n-C16:0) => AMP + Phosphatidylethanolamine (dihexadecanoyl, n-C16:0) + Diphosphate  (cytosol)
   Genes: aas

113. 2-acyl-glycerophospho-glycerol acyltransferase (n-C16:0)
   2-Acyl-sn-glycero-3-phosphoglycerol (n-C16:0) + ATP + Hexadecanoate (n-C16:0) => AMP + Phosphatidylglycerol (dihexadecanoyl, n-C16:0) + Diphosphate  (cytosol)
   Genes: aas

114. Acyl-(acyl carrier protein):phosphate acyltransferase (C16:1)
   H+ + Cis-hexadec-9-enoyl-[acyl-carrier protein] (n-C16:1) + Phosphate => Acyl carrier protein + Hexadecanoyl-phosphate (n-C16:1)  (cytosol)
   Genes: acpP and plsX

115. Acylphosphatase (C16:1)
   H2O + Hexadecanoyl-phosphate (n-C16:1) => 2 H+ + Hexadecenoate (n-C16:1) + Phosphate  (cytosol)
   Genes: yccX

116. 2-acyl-glycerophospho-ethanolamine acyltransferase (n-C16:1)
   2-Acyl-sn-glycero-3-phosphoethanolamine (n-C16:1) + ATP + Hexadecenoate (n-C16:1) => AMP + Phosphatidylethanolamine (dihexadec-9enoyl, n-C16:1) + Diphosphate  (cytosol)
   Genes: aas

117. 2-acyl-glycerophospho-glycerol acyltransferase (n-C16:1)
   2-Acyl-sn-glycero-3-phosphoglycerol (n-C16:1) + ATP + Hexadecenoate (n-C16:1) => AMP + Phosphatidylglycerol (dihexadec-9-enoyl, n-C16:1) + Diphosphate  (cytosol)
   Genes: aas

118. Acyl-(acyl carrier protein):phosphate acyltransferase (C18:0)
   H+ + Octadecanoyl-ACP (n-C18:0ACP) + Phosphate => Acyl carrier protein + Octadecanoyl-phosphate (n-C18:0)  (cytosol)
   Genes: acpP and plsX

119. Acylphosphatase (C18:0)
   H2O + Octadecanoyl-phosphate (n-C18:0) => 2 H+ + Octadecanoate (n-C18:0) + Phosphate  (cytosol)
   Genes: yccX

120. 2-acyl-glycerophospho-ethanolamine acyltransferase (n-C18:0), EC 2.3.1.40
   2-Acyl-sn-glycero-3-phosphoethanolamine (n-C18:0) + ATP + Octadecanoate (n-C18:0) => AMP + Phosphatidylethanolamine (dioctadecanoyl, n-C18:0) + Diphosphate  (cytosol)
   Genes: aas

121. 2-acyl-glycerophospho-glycerol acyltransferase (n-C18:0)
   2-Acyl-sn-glycero-3-phosphoglycerol (n-C18:0) + ATP + Octadecanoate (n-C18:0) => AMP + Phosphatidylglycerol (dioctadecanoyl, n-C18:0) + Diphosphate  (cytosol)
   Genes: aas

122. Acyl-(acyl carrier protein):phosphate acyltransferase (C18:1)
   H+ + Cis-octadec-11-enoyl-[acyl-carrier protein] (n-C18:1) + Phosphate => Acyl carrier protein + Octadecanoyl-phosphate (n-C18:1)  (cytosol)
   Genes: acpP and plsX

123. Acylphosphatase (C18:1)
   H2O + Octadecanoyl-phosphate (n-C18:1) => 2 H+ + Octadecenoate (n-C18:1) + Phosphate  (cytosol)
   Genes: yccX

124. 2-acyl-glycerophospho-ethanolamine acyltransferase (n-C18:1)
   2-Acyl-sn-glycero-3-phosphoethanolamine (n-C18:1) + ATP + Octadecenoate (n-C18:1) => AMP + Phosphatidylethanolamine (dioctadec-11-enoyl, n-C18:1) + Diphosphate  (cytosol)
   Genes: aas